Path2Models BMID000000142179: Lysine biosynthesis
Organism: Propionibacterium acidipropionici (strain ATCC 4875 / DSM 20272 / JCM 6432 / NBRC 12425 / NCIMB 8070)
15 reactions and 15 genes.
The model assigns no subsystems; reactions are grouped by the KEGG pathway of their KEGG reaction, so a group may be only a fragment of its pathway. Arrows are two-way because the pipeline did not curate directions.

1. ATP:L-aspartate 4-phosphotransferase, EC 2.7.2.4
   ATP + L-aspartate(1-) ⇌ 4-phosphonato-L-aspartic acid(2-) + ADP  (intracellular)
   Genes: PACID_06200
   KEGG R00480

2. L-Aspartate-4-semialdehyde:NADP+ oxidoreductase (phosphorylating), EC 1.2.1.11
   H(+) + 4-phosphonato-L-aspartic acid(2-) + NADPH ⇌ L-aspartate 4-semialdehyde + NADP(+) + phosphate  (intracellular)
   Genes: PACID_28040
   KEGG R02291

3. L-Homoserine:NAD+ oxidoreductase, EC 1.1.1.3
   H(+) + NADH(2-) + L-aspartate 4-semialdehyde ⇌ L-homoserine zwitterion + NAD(+)  (intracellular)
   Genes: PACID_19700
   KEGG R01773

4. L-homoserine:NADP+ oxidoreductase, EC 1.1.1.3
   H(+) + L-aspartate 4-semialdehyde + NADPH ⇌ L-homoserine zwitterion + NADP(+)  (intracellular)
   Genes: PACID_19700
   KEGG R01775

5. 2,3,4,5-Tetrahydrodipicolinate:NADP+ oxidoreductase, EC 1.3.1.26
   H(+) + NADPH + (S)-2,3-dihydrodipicolinate ⇌ (S)-2,3,4,5-tetrahydrodipicolinate(2-) + NADP(+)  (intracellular)
   Genes: PACID_21670
   KEGG R04199

6. 2,3,4,5-Tetrahydrodipicolinate:NAD+ oxidoreductase, EC 1.3.1.26
   H(+) + NADH(2-) + (S)-2,3-dihydrodipicolinate ⇌ (S)-2,3,4,5-tetrahydrodipicolinate(2-) + NAD(+)  (intracellular)
   Genes: PACID_21670
   KEGG R04198

7. Succinyl-CoA:2,3,4,5-tetrahydropyridine-2,6-dicarboxylate N-succinyltransferase, EC 2.3.1.117
   H2O + (S)-2,3,4,5-tetrahydrodipicolinate(2-) + succinyl-CoA(5-) ⇌ CoA + L-2-succinylamino-6-oxoheptanedioate(3-)  (intracellular)
   Genes: PACID_11640
   KEGG R04365

8. N-Succinyl-L-2,6-diaminoheptanedioate:2-oxoglutarate amino-transferase, EC 2.6.1.17
   L-2-succinylamino-6-oxoheptanedioate(3-) + L-glutamate ⇌ N-(3-carboxylatopropionyl)-LL-2,6-diaminopimelate(2-) + 2-oxoglutarate  (intracellular)
   Genes: PACID_24360 or PACID_32510
   KEGG R04475

9. N-Succinyl-LL-2,6-diaminoheptanedioate amidohydrolase, EC 3.5.1.18
   succinate(2-) + (2S,6S)-2,6-diaminopimelic acid dizwitterion ⇌ N-(3-carboxylatopropionyl)-LL-2,6-diaminopimelate(2-) + H2O  (intracellular)
   Genes: PACID_11650
   KEGG R02734

10. L-aspartate-4-semialdehyde hydro-lyase [adding pyruvate and cyclizing; (2S,4S)-4-hydroxy-2,3,4,5-tetrahydrodipicolinate-forming], EC 4.3.3.-, 4.3.3.7
   pyruvate + L-aspartate 4-semialdehyde ⇌ H(+) + H2O + (4S)-4-hydroxy-2,3,4,5-tetrahydro-(2S)-dipicolinate  (intracellular)
   Genes: PACID_11740
   KEGG R10147

11. UDP-N-acetylmuramoyl-L-alanyl-D-glutamyl-meso-2,6-diaminoheptanedioate:D-alanyl-D-alanine ligase(ADP-forming), EC 6.3.2.10, 6.3.2.15
   H(+) + UDP-N-acetylmuramoyl-L-alanyl-D-glutamyl-6-carboxy-L-lysyl-D-alanyl-D-alanine + ADP + phosphate ⇌ UDP-N-acetylmuramoyl-L-alanyl-D-gamma-glutamyl-meso-2,6-diaminoheptanedioate(4-) + ATP + D-alanyl-D-alanine  (intracellular)
   Genes: PACID_12810
   KEGG R04617

12. UDP-N-acetylmuramoyl-L-alanyl-D-glutamate:(L)-meso-2,6-diaminoheptanedioate gamma-ligase (ADP-forming), EC 6.3.2.13
   H(+) + UDP-N-acetylmuramoyl-L-alanyl-D-gamma-glutamyl-meso-2,6-diaminoheptanedioate(4-) + ADP + phosphate ⇌ ATP + meso-2,6-diaminopimelic acid dizwitterion + UDP-N-acetylmuramoyl-L-alanyl-D-glutamate(4-)  (intracellular)
   Genes: PACID_12800
   KEGG R02788

13. LL-2,6-Diaminoheptanedioate 2-epimerase, EC 5.1.1.7
   (2S,6S)-2,6-diaminopimelic acid dizwitterion ⇌ meso-2,6-diaminopimelic acid dizwitterion  (intracellular)
   Genes: PACID_15950
   KEGG R02735

14. meso-2,6-diaminoheptanedioate carboxy-lyase (L-lysine-forming), EC 4.1.1.20
   H(+) + meso-2,6-diaminopimelic acid dizwitterion ⇌ CO(2) + L-lysinium(1+)  (intracellular)
   Genes: PACID_03940 or PACID_19720
   KEGG R00451

15. 2-Hydroxybutane-1,2,4-tricarboxylate hydro-lyase, EC 4.2.1.114, 4.2.1.36, 4.2.1.79
   H2O + but-1-ene-1,2,4-tricarboxylate ⇌ (2R)-homocitrate  (intracellular)
   Genes: PACID_16330
   KEGG R03444

Genes: PACID_06200, PACID_28040, PACID_19700, PACID_12810, PACID_11740, PACID_21670, PACID_11640, PACID_24360, PACID_32510, PACID_11650, PACID_15950, PACID_03940, PACID_19720, PACID_12800, PACID_16330